MetaCyc:L-arginine biosynthesis I (via L-ornithine) in Arabidopsis thaliana
Subsystem of Model Exported from COBRA Toolbox (emilpaulitz/PCM), a genome-scale metabolic model of Arabidopsis thaliana. It holds 4 reactions and 10 genes.

reaction | equation | compartment | EC | gene rule | PMID
CBP synthase | H2O, water + 2 Adenosine 5-triphosphate + Glutamine + Bicarbonate -> 2 Adenosine 5-diphosphate + Orthophosphate + Glutamate + 2 H+, proton + Carbamoyl phosphate | chloroplast | 6.3.5.5 | (lcl_NW_015833728.1_prot_XP_016505383.1_18728 or lcl_NW_015912380.1_prot_XP_016462461.1_55690) and CARA [At3g27740] | -
2-(Nomega-L-arginino)succinate arginine-lyase (fumarate-forming) | N-(L-Arginino)succinate <-> L-Arginine + 2 H+, proton + Fumarate | chloroplast | 4.3.2.1 | LOC107783840 or lcl_NW_015805976.1_prot_XP_016494162.1_8602 | -
Carbamoyl-phosphate:L-ornithine carbamoyltransferase | L-Ornithine + Carbamoyl phosphate <-> Orthophosphate + L-Citrulline | chloroplast | 2.1.3.3 | LOC107786954 or LOC107799727 or LOC107819553 or LOC107822172 | -
L-Citrulline:L-aspartate ligase (AMP-forming) | Adenosine 5-triphosphate + Aspartate + L-Citrulline -> Diphosphate, Pyrophosphate + Adenosine 5-monophosphate + N-(L-Arginino)succinate | chloroplast | 6.3.4.5 | lcl_NW_015911670.1_prot_XP_016461698.1_54993 | -